bin10.mdl (vicru93/Community-scale-metabolic-modelling-in-AD): Purine metabolism
Organism: an organism or community that the file does not name
40 reactions and 27 genes.
The model file names no subsystems; reactions are grouped by the subsystem or pathway that their identifiers have in BiGG, VMH, KEGG or MetaCyc, so a group may be only a fragment of its pathway.

- PPi + H+ + AICAR <=> PRPP + 5-Amino-4-imidazolecarboxyamide in the cytosol. 1-(5'-Phosphoribosyl)-5-amino-4-imidazolecarboxamide:pyrophosphate phosphoribosyltransferase (EC 2.4.2.7), encoded by bin10.fa_assembly.RAST.CDS.1268_mRNA and bin10.fa_assembly.RAST.CDS.1268.
- PRPP + HYXN => PPi + H+ + IMP in the cytosol. IMP:diphosphate phospho-D-ribosyltransferase (EC 2.4.2.8), encoded by bin10.fa_assembly.RAST.CDS.825_mRNA and bin10.fa_assembly.RAST.CDS.825.
- H2O + IMP => Phosphate + Inosine in the cytosol. Inosine 5'-monophosphate phosphohydrolase (EC 3.1.3.5, 3.1.3.99), encoded by (bin10.fa_assembly.RAST.CDS.1389 and bin10.fa_assembly.RAST.CDS.1389_mRNA) or (bin10.fa_assembly.RAST.CDS.745_mRNA and bin10.fa_assembly.RAST.CDS.745).
- Phosphate + Inosine <=> HYXN + Ribose 1-phosphate in the cytosol. inosine:phosphate alpha-D-ribosyltransferase (EC 2.4.2.1, 2.4.2.15), encoded by bin10.fa_assembly.RAST.CDS.1015 and bin10.fa_assembly.RAST.CDS.1015_mRNA.
- Phosphate + Deoxyinosine <=> HYXN + deoxyribose-1-phosphate in the cytosol. Deoxyinosine:orthophosphate ribosyltransferase (EC 2.4.2.4, 2.4.2.1), encoded by bin10.fa_assembly.RAST.CDS.1015 and bin10.fa_assembly.RAST.CDS.1015_mRNA.
- Phosphate + Deoxyadenosine <=> Adenine + deoxyribose-1-phosphate in the cytosol. Deoxyadenosine:orthophosphate ribosyltransferase (EC 2.4.2.1), encoded by bin10.fa_assembly.RAST.CDS.1015 and bin10.fa_assembly.RAST.CDS.1015_mRNA.
- PRPP + Adenine => PPi + AMP + H+ in the cytosol. AMP:diphosphate phospho-D-ribosyltransferase (EC 2.4.2.7, 2.4.2.8), encoded by bin10.fa_assembly.RAST.CDS.1268_mRNA and bin10.fa_assembly.RAST.CDS.1268.
- Phosphate + Adenosine <=> Adenine + Ribose 1-phosphate in the cytosol. Adenosine:phosphate alpha-D-ribosyltransferase (EC 2.4.2.1), encoded by bin10.fa_assembly.RAST.CDS.1015 and bin10.fa_assembly.RAST.CDS.1015_mRNA.
- Phosphate + Guanosine <=> Guanine + Ribose 1-phosphate in the cytosol. guanosine:phosphate alpha-D-ribosyltransferase (EC 2.4.2.1, 2.4.2.15), encoded by bin10.fa_assembly.RAST.CDS.1015 and bin10.fa_assembly.RAST.CDS.1015_mRNA.
- PRPP + Guanine => PPi + H+ + GMP in the cytosol. GMP:diphosphate 5-phospho-alpha-D-ribosyltransferase (EC 2.4.2.22, 2.4.2.7, 2.4.2.8), encoded by bin10.fa_assembly.RAST.CDS.825_mRNA and bin10.fa_assembly.RAST.CDS.825.
- H2O + GMP => Phosphate + Guanosine in the cytosol. Guanosine 5'-monophosphate phosphohydrolase (EC 3.1.3.5), encoded by (bin10.fa_assembly.RAST.CDS.1389 and bin10.fa_assembly.RAST.CDS.1389_mRNA) or (bin10.fa_assembly.RAST.CDS.745_mRNA and bin10.fa_assembly.RAST.CDS.745).
- ATP + H+ + GMP <=> ADP + GDP in the cytosol. ATP:GMP phosphotransferase (EC 2.7.4.8), encoded by bin10.fa_assembly.RAST.CDS.201_mRNA and bin10.fa_assembly.RAST.CDS.201.
- Phosphate + Deoxyguanosine <=> Guanine + deoxyribose-1-phosphate in the cytosol. Deoxyguanosine:orthophosphate ribosyltransferase (EC 2.4.2.4, 2.4.2.1), encoded by bin10.fa_assembly.RAST.CDS.1015 and bin10.fa_assembly.RAST.CDS.1015_mRNA.
- Phosphate + Xanthosine <=> XAN + Ribose 1-phosphate in the cytosol. Xanthosine:orthophosphate ribosyltransferase (EC 2.4.2.1, 2.4.2.-), encoded by bin10.fa_assembly.RAST.CDS.1015 and bin10.fa_assembly.RAST.CDS.1015_mRNA.
- H2O + XTP => PPi + 2 H+ + XMP in the cytosol. XTP pyrophosphohydrolase (EC 3.6.1.19, 3.6.1.66, 3.6.1.-), encoded by bin10.fa_assembly.RAST.CDS.615.
- H2O + XMP => Phosphate + Xanthosine in the cytosol. Xanthosine 5'-phosphate phosphohydrolase (EC 3.1.3.5), encoded by (bin10.fa_assembly.RAST.CDS.1389 and bin10.fa_assembly.RAST.CDS.1389_mRNA) or (bin10.fa_assembly.RAST.CDS.745_mRNA and bin10.fa_assembly.RAST.CDS.745).
- H2O + Guanosine 3',5'-bis(diphosphate) => PPi + GDP in the cytosol. guanosine-3',5'-bis(diphosphate) 3'-diphosphohydrolase (EC 3.1.7.2), encoded by bin10.fa_assembly.RAST.CDS.1267.
- H2O + ITP => PPi + 2 H+ + IMP in the cytosol. Inosine 5'-triphosphate pyrophosphohydrolase (EC 3.6.1.19, 3.6.1.8, 3.6.1.-), encoded by bin10.fa_assembly.RAST.CDS.615.
- ATP + AMP + H+ <=> 2 ADP in the cytosol. ATP:AMP phosphotransferase (EC 2.7.4.3), encoded by bin10.fa_assembly.RAST.CDS.66 and bin10.fa_assembly.RAST.CDS.66_mRNA.
- H2O + dGMP => Phosphate + Deoxyguanosine in the cytosol. 2'-Deoxyguanosine 5'-monophosphate phosphohydrolase (EC 3.1.3.5), encoded by (bin10.fa_assembly.RAST.CDS.1389 and bin10.fa_assembly.RAST.CDS.1389_mRNA) or (bin10.fa_assembly.RAST.CDS.745_mRNA and bin10.fa_assembly.RAST.CDS.745).
- GTP + trdrd => H2O + dGTP + trdox in the cytosol. 2'-Deoxyguanosine 5'-triphosphate:oxydized-thioredoxin 2'-oxidoreductase (EC 1.17.4.2), encoded by bin10.fa_assembly.RAST.CDS.42_mRNA and bin10.fa_assembly.RAST.CDS.42.
- Pyruvate + dGTP <=> Phosphoenolpyruvate + H+ + dGDP in the cytosol. dGTP:pyruvate 2-O-phosphotransferase (EC 2.7.1.40), encoded by bin10.fa_assembly.RAST.CDS.449 and bin10.fa_assembly.RAST.CDS.449_mRNA.
- Pyruvate + dATP <=> Phosphoenolpyruvate + H+ + dADP in the cytosol. dATP:pyruvate 2-O-phosphotransferase (EC 2.7.1.40), encoded by bin10.fa_assembly.RAST.CDS.449 and bin10.fa_assembly.RAST.CDS.449_mRNA.
- ATP + H+ + dAMP <=> ADP + dADP in the cytosol. ATP:dAMP phosphotransferase (EC 2.7.4.11, 2.7.4.3), encoded by bin10.fa_assembly.RAST.CDS.66 and bin10.fa_assembly.RAST.CDS.66_mRNA.
- ATP + H+ + dGMP <=> ADP + dGDP in the cytosol. ATP:(d)GMP phosphotransferase (EC 2.7.4.12, 2.7.4.8), encoded by bin10.fa_assembly.RAST.CDS.201_mRNA and bin10.fa_assembly.RAST.CDS.201.
- H2O + AMP => Phosphate + Adenosine in the cytosol. Adenosine 5'-monophosphate phosphohydrolase (EC 3.1.3.5), encoded by (bin10.fa_assembly.RAST.CDS.1389 and bin10.fa_assembly.RAST.CDS.1389_mRNA) or (bin10.fa_assembly.RAST.CDS.745_mRNA and bin10.fa_assembly.RAST.CDS.745).
- H2O + ADPribose => AMP + 2 H+ + ribose-5-phosphate in the cytosol. ADPribose ribophosphohydrolase (EC 3.6.1.13, 3.6.1.21, 3.6.1.53, 3.6.1.-), encoded by bin10.fa_assembly.RAST.CDS.1064 and bin10.fa_assembly.RAST.CDS.1064_mRNA.
- Pyruvate + GTP => GDP + Phosphoenolpyruvate + H+ in the cytosol. GTP:pyruvate 2-O-phosphotransferase (EC 2.7.1.40), encoded by bin10.fa_assembly.RAST.CDS.449 and bin10.fa_assembly.RAST.CDS.449_mRNA.
- ATP + GTP => AMP + 2 H+ + Guanosine 5'-triphosphate,3'-diphosphate in the cytosol. ATP:GTP 3'-diphosphotransferase (EC 2.7.6.5), encoded by bin10.fa_assembly.RAST.CDS.1267.
- H2O + GTP => Phosphate + GDP + H+ in the cytosol. GTP phosphohydrolase (vesicle-releasing) (EC 3.6.5.3, 3.6.5.2, 3.6.5.5, 3.6.1.15, 3.6.5.6, 3.6.5.4, 3.6.1.5, 3.6.5.1), encoded by bin10.fa_assembly.RAST.CDS.1109_mRNA and bin10.fa_assembly.RAST.CDS.1109.
- H2O + dAMP => Phosphate + Deoxyadenosine in the cytosol. 2'-Deoxyadenosine 5'-monophosphate phosphohydrolase (EC 3.1.3.5), encoded by (bin10.fa_assembly.RAST.CDS.1389 and bin10.fa_assembly.RAST.CDS.1389_mRNA) or (bin10.fa_assembly.RAST.CDS.745_mRNA and bin10.fa_assembly.RAST.CDS.745).
- GDP + trdrd => H2O + dGDP + trdox in the cytosol. 2'-Deoxyguanosine 5'-diphosphate:oxidized-thioredoxin 2'-oxidoreductase (EC 1.17.4.1), encoded by bin10.fa_assembly.RAST.CDS.9.
- ATP + CO2 + NH3 <=> ADP + 2 H+ + Carbamoylphosphate in the cytosol. ATP:carbamate phosphotransferase (EC 2.7.2.2), encoded by bin10.fa_assembly.RAST.CDS.380 and bin10.fa_assembly.RAST.CDS.380_mRNA.
- H2O + dITP => PPi + 2 H+ + dIMP in the cytosol. 2'-Deoxyinosine-5'-triphosphate pyrophosphohydrolase (EC 3.6.1.19, 3.6.1.-), encoded by bin10.fa_assembly.RAST.CDS.615.
- ATP + trdrd => H2O + dATP + trdox in the cytosol. 2'-Deoxyadenosine 5'-triphosphate:oxydized-thioredoxin 2'-oxidoreductase (EC 1.17.4.2), encoded by bin10.fa_assembly.RAST.CDS.42_mRNA and bin10.fa_assembly.RAST.CDS.42.
- 5-Hydroxy-2-oxo-4-ureido-2,5-dihydro-1H-imidazole-5-carboxylate => CO2 + (R)-Allantoin in the cytosol. rxn04457, no gene assigned.
- ATP + H2O => ADP + Phosphate + H+ in the cytosol. ATP hydrolysis (EC 3.6.3.54, 3.6.3.12, 3.6.3.2, 3.6.3.21, 3.6.3.3, 3.6.3.34, 3.6.3.39, 3.6.3.33, 3.6.3.26, 3.6.3.47, 3.6.1.15, 3.6.3.8, 3.6.3.9, 3.6.4.1, 3.6.3.48, 3.6.4.6, 3.6.3.43, 3.6.3.18, 3.6.3.37, 3.6.3.35, 3.6.3.52, 3.6.4.7, 3.6.4.12, 3.6.3.10, 3.6.3.6, 3.6.3.44, 3.6.3.11, 3.6.4.2, 3.6.3.42, 3.6.4.8, 3.6.1.3, 3.6.3.55, 3.6.3.23, 3.6.3.51, 3.6.3.14, 3.6.1.5, 3.6.4.13, 3.6.3.17, 3.6.3.15, 3.6.3.19, 3.6.1.8, 3.6.3.16, 3.6.3.31, 3.6.3.29, 3.6.3.32, 3.6.3.4, 3.6.3.5, 3.6.3.30, 3.6.4.4, 3.6.3.40, 3.6.4.9, 3.6.3.24, 3.6.3.41, 3.6.3.38, 3.6.3.7, 3.6.3.25, 3.6.3.22, 3.6.3.1, 3.6.3.20, 3.6.3.27, 3.6.3.28, 3.6.4.11, 3.6.3.49, 3.6.4.3, 3.6.4.5, 3.6.3.36, 3.6.4.10, 3.6.3.50, 3.6.3.53, 3.6.3.46), no gene assigned.
- ATP + GDP => ADP + GTP in the cytosol. ATP:GDP phosphotransferase (EC 2.7.4.6), no gene assigned.
- 10-Formyltetrahydrofolate + AICAR => Tetrahydrofolate + FAICAR in the cytosol. 10-Formyltetrahydrofolate:5'-phosphoribosyl-5-amino-4-imidazolecarboxamide formyltransferase (EC 2.1.2.3), no gene assigned.
- FAICAR => H2O + IMP in the cytosol. IMP 1,2-hydrolase (decyclizing) (EC 2.1.2.3, 3.5.4.10), no gene assigned.